One subsystem of AGORA2 Bacillus cereus VDM034, a genome-scale metabolic model of Bacillus cereus VDM034, version 2.01: 14 reactions and 23 genes.

1. 2-Hydroxy-3-oxoadipate glyoxylate-lyase (carboxylating)
   2-Hydroxy-3-oxoadipate + CO2 <-> 2-Oxoglutarate + glyoxylate + H+  (cytosol)
   Genes: WP_002191041.1 or IKO_RS20440

2. glu-L[c]:ferredoxin oxidoreductase (transaminating), EC 1.4.7.1
   Oxidized ferredoxin + 2 L-glutamate <-> 2-Oxoglutarate + Reduced ferredoxin + L-glutamine  (cytosol)
   Genes: 1053248.3.2986_5.peg
   MetaNetX MNXR35431

3. Glyoxylate Oxidase
   glyoxylate + H2O + NAD+ -> 2 H+ + NADH + oxalate(2-)  (cytosol)
   Genes: IKO_RS03910 or IKO_RS13610 or IKO_RS14040 or WP_002188853.1 or WP_002189515.1
   MetaNetX MNXR100304

4. Glyoxylate:NADP+ oxidoreductase (CoA-oxalylating)
   CoA + glyoxylate + NADP+ <-> NADPH + oxalyl-CoA  (cytosol)
   Genes: WP_002033453.1 or WP_002188256.1

5. Glyoxylate synthase, reversible, EC 2.3.3.9
   CoA + H+ + L-malate <-> Acetyl-CoA + glyoxylate + H2O  (cytosol)
   Genes: 1053248.3.604_44.peg
   MetaNetX MNXR3388

6. Glycolate dehydrogenase (NAD), EC 1.1.1.26
   glyoxylate + H+ + NADH -> glycolate + NAD+  (cytosol)
   Genes: ((IKO_RS04570 or IKO_RS20600) and (IKO_RS04570 or IKO_RS20600)) or (IKO_RS04570 or IKO_RS20600)
   MetaNetX MNXR2759

7. Glycolate oxidase, EC 1.1.3.15
   glycolate + O2 -> glyoxylate + Hydrogen peroxide  (cytosol)
   Genes: WP_002188860.1 or (IKO_RS03965 and unknown gene)
   Rhea 25314; KEGG R00475; MetaNetX MNXR100338

8. Glycolate Dehydrogenase (NADP), EC 1.1.1.79
   glyoxylate + H+ + NADPH -> glycolate + NADP+  (cytosol)
   Genes: (IKO_RS04570 or IKO_RS20600) and (IKO_RS04570 or IKO_RS20600)
   Rhea 10995; KEGG R00465; MetaNetX MNXR100332

9. (R)-3-Hydroxybutanoyl-CoA:NADP+ oxidoreductase
   (R)-3-hydroxybutanoyl-CoA(4-) + NADP+ <-> Acetoacetyl-CoA + H+ + NADPH  (cytosol)
   Genes: (WP_002030515.1 or IKO_RS04065) or (WP_002030515.1 or IKO_RS04065)
   MetaNetX MNXR11014

10. Formate Dehydrogenase, EC 1.2.1.2
   Formate + NAD+ -> CO2 + NADH  (cytosol)
   Genes: IKO_RS00470 or IKO_RS00465
   Rhea 15988; KEGG R00519; MetaNetX MNXR99475

11. Glycoaldehyde:CO2 ligase, EC 4.1.1.40
   CO2 + glycolaldehyde -> H+ + 3-hydroxypyruvate  (cytosol)
   Genes: IKO_RS24990
   MetaNetX MNXR3013

12. Phosphoglycolate Phosphatase, EC 3.1.3.18
   2-phosphonatoglycolate(3-) + H2O -> glycolate + phosphate  (cytosol)
   Genes: IKO_RS07980 or WP_002189474.1
   MetaNetX MNXR4193

13. tartronate semialdehyde reductase irreversible
   2-Hydroxy-3-oxopropanoate + H+ + NADH -> D-glycerate + NAD+  (cytosol)
   Genes: IKO_RS16400 or IKO_RS16400

14. tartronate semialdehyde reductase, NADP, EC 1.1.1.60
   2-Hydroxy-3-oxopropanoate + H+ + NADPH <-> D-glycerate + NADP+  (cytosol)
   Genes: IKO_RS16400 or IKO_RS16400
   MetaNetX MNXR6034

Subsystem: Glyoxylate and dicarboxylate metabolism